One subsystem of Phenylobacterium-zucineum (paromita98/RECONSTRUCTION-OF-GENOME-SCALE-METABOLIC-MODEL), a genome-scale metabolic model of Phenylobacterium zucineum: 5 reactions and 3 genes.

1. GTP 7,8-8,9-dihydrolase, EC 3.5.4.16
   H2O + GTP -> 2 H+ + Formate + 7,8-Dihydroneopterin 3'-triphosphate  (cytosol)
   Genes: NC_011143_1_140865_140305 or NC_011144_1_3545016_3545573 or NC_011144_1_424130_423582
   KEGG R00424; MetaNetX MNXR100453

2. formamidopyrimidine nucleoside triphosphate amidohydrolase, EC 3.5.4.16
   H2O + Formamidopyrimidine nucleoside triphosphate <-> H+ + Formate + 2,5-Diaminopyrimidine nucleoside triphosphate  (cytosol)
   Genes: NC_011143_1_140865_140305 or NC_011144_1_3545016_3545573 or NC_011144_1_424130_423582
   MetaNetX MNXR105382

3. 2,5-Diaminopyrimidine nucleoside triphosphate mutase, EC 3.5.4.16
   2,5-Diaminopyrimidine nucleoside triphosphate <-> 2,5-Diamino-6-(5'-triphosphoryl-3',4'-trihydroxy-2'-oxopentyl)- amino-4-oxopyrimidine  (cytosol)
   Genes: NC_011143_1_140865_140305 or NC_011144_1_3545016_3545573 or NC_011144_1_424130_423582
   KEGG R05048; MetaNetX MNXR105383

4. 2-Amino-4-hydroxy-6-(erythro-1,2,3-trihydroxypropyl) dihydropteridine triphosphate hydrolase, EC 3.5.4.16
   2,5-Diamino-6-(5'-triphosphoryl-3',4'-trihydroxy-2'-oxopentyl)- amino-4-oxopyrimidine -> H2O + 7,8-Dihydroneopterin 3'-triphosphate  (cytosol)
   Genes: NC_011143_1_140865_140305 or NC_011144_1_3545016_3545573 or NC_011144_1_424130_423582
   KEGG R04639; MetaNetX MNXR105370

5. GTP 8,9-hydrolase, EC 3.5.4.16
   H2O + GTP -> H+ + Formamidopyrimidine nucleoside triphosphate  (cytosol)
   Genes: NC_011143_1_140865_140305 or NC_011144_1_3545016_3545573 or NC_011144_1_424130_423582
   MetaNetX MNXR105308

Subsystem: preQ0 biosynthesis